De Novo Triacylglycerol Biosynthesis TG(22:0/13:0/17:0) (SMP0101118, PW102158)

Organism: Mus musculus
Category: Metabolic
Propagated by homology from PW027391

Steps:
1. NADH + Dihydroxyacetone phosphate + Hydrogen Ion => NAD + Glycerol 3-phosphate; catalyst: Glycerol-3-phosphate dehydrogenase [NAD(+)], cytoplasmic (Gpd1)
2. Docosanoyl-CoA + Glycerol 3-phosphate => Coenzyme A + LPA(22:0/0:0); catalyst: Glycerol-3-phosphate acyltransferase 1, mitochondrial (Gpam)
3. Transport: LPA(22:0/0:0) [Mitochondrial Outer Membrane] => LPA(22:0/0:0) [Endoplasmic Reticulum Membrane]
4. Tridecanoyl-CoA + LPA(22:0/0:0) => Coenzyme A + PA(22:0/13:0); catalyst: 1-acyl-sn-glycerol-3-phosphate acyltransferase beta (Agpat2)
5. PA(22:0/13:0) + Water => Phosphate + DG(22:0/13:0/0:0); catalyst: Phosphatidate phosphatase LPIN1 (Lpin1)
6. Heptadecanoyl-CoA + DG(22:0/13:0/0:0) => Coenzyme A + TG(22:0/13:0/17:0); catalyst: Diacylglycerol O-acyltransferase 1 (Dgat1)

Linked pathways:
Glycolysis via Dihydroxyacetone phosphate

Proteins:
Diacylglycerol O-acyltransferase 1 (Dgat1, Q9Z2A7); Glycerol-3-phosphate acyltransferase 1, mitochondrial (Gpam, Q61586); Phosphatidate phosphatase LPIN1 (Lpin1, Q91ZP3); 1-acyl-sn-glycerol-3-phosphate acyltransferase beta (Agpat2, Q8K3K7); Glycerol-3-phosphate dehydrogenase [NAD(+)], cytoplasmic (Gpd1, P13707)

Metabolites:
Coenzyme A; DG(22:0/13:0/0:0); Dihydroxyacetone phosphate; Docosanoyl-CoA; Glycerol 3-phosphate; Heptadecanoyl-CoA; Hydrogen Ion; LPA(22:0/0:0); NAD; NADH; PA(22:0/13:0); Phosphate; TG(22:0/13:0/17:0); Tridecanoyl-CoA; Water

Description:
A triglyceride (TG, triacylglycerol, TAG, or triacylglyceride) is an ester derived from glycerol and three fatty acids. Triglycerides are the main constituents of body fat in humans and other animals, as well as vegetable fat. They are also present in the blood to enable the bidirectional transference of adipose fat and blood glucose from the liver, and are a major component of human skin oils (Wikipedia). De novo biosynthesis of triglycerides is also known as the phosphatidic acid pathway, and it is mainly associated with the liver and adipose tissue. All membrane-localized enzymes are coloured dark green in the image. First, dihydroxyacetone phosphate (or glycerone phosphate) from glycolysis is used by the cytosolic enzyme glycerol-3-phosphate dehydrogenase [NAD(+)] to synthesize sn-glycerol 3-phosphate. Second, the mitochondrial outer membrane enzyme glycerol-3-phosphate acyltransferase esterifies an acyl-group to the sn-1 position of sn-glycerol 3-phosphate to form 1-acyl-sn-glycerol 3-phosphate (lysophosphatidic acid or LPA). The next three steps are localized to the endoplasmic reticulum membrane. The enzyme 1-acyl-sn-glycerol-3-phosphate acyltransferase converts LPA into phosphatidic acid (1,2-diacyl-sn-glycerol 3-phosphate) by esterifying an acyl-group to the sn-2 position of the glycerol backbone. Next, magnesium-dependent phosphatidate phosphatase catalyzes the conversion of phosphatidic acid into diacylglycerol. Last, the enzyme diacylglycerol O-acyltransferase synthesizes triacylglycerol from diacylglycerol and a fatty acyl-CoA.

References:
PMID 8944226